AGORA2 Lactobacillus crispatus MV 1A US: Starch and sucrose metabolism
Organism: Lactobacillus crispatus MV 1A US
19 reactions and 17 genes.
Reactions are grouped by the subsystem they have in other AGORA2 strains.

reaction | equation | compartment | EC | gene rule | PMID
1,4-beta-D-Glucan glucohydrolase | cellobiose + H2O → 2 D-glucose | cytoplasm | 3.2.1.21 | HMPREF0507_RS00545 | -
beta-glucosidase (methyl-alpha-D-glucoside) | H2O + alpha-Methyl-D-glucoside ⇌ D-glucose + methanol | cytoplasm | 3.2.1.21 | HMPREF0507_RS00545 | -
beta-glucosidase | H2O + beta-Methylglucoside ⇌ D-glucose + methanol | cytoplasm | 3.2.1.21 | HMPREF0507_RS00545 | -
Maltose phosphorylase | Maltose + phosphate ⇌ beta D-Glucose 1-phosphate + D-glucose | cytoplasm | 2.4.1.8 | ((WP_005720050.1 or HMPREF0507_RS02710) and HMPREF0507_RS02710) or WP_005718806.1 | -
alpha,alpha-Trehalose:orthophosphate beta-D-glucosyltransferase | phosphate + Trehalose ⇌ beta D-Glucose 1-phosphate + D-glucose | cytoplasm | 2.4.1.64 | HMPREF0507_RS02710 and (HMPREF0507_RS02710 or WP_005720050.1) | -
Sucrose:sucrose 1F-beta-D-fructosyltransferase | 2 Sucrose ⇌ 1F-beta-D-Fructosylsucrose + D-glucose | cytoplasm | - | HMPREF0507_RS11585 or E6A57_RS02715 [WP_005722468.1] | -
Maltodextrin glucosidase (dextrin) | Dextrin + 5 H2O → 6 D-glucose | cytoplasm | 3.2.1.20 | HMPREF0507_RS02720 | -
beta-fructofuranosidase | H2O + Sucrose 6-phosphate → D-Fructose + D-Glucose 6-phosphate | cytoplasm | 3.2.1.26 | - | -
3 phospho D glyceroyl phosphate alpha D glucose 1 phosphate 6 phosphotransferase | 3-Phospho-D-glyceroyl phosphate + D-Glucose 1-phosphate ⇌ 3-Phospho-D-glycerate + Alpha-D-Glucose 1,6-bisphosphate | cytoplasm | - | pfkA [WP_005720158.1] or HMPREF0507_RS11140 | -
Isomaltose 6-alpha-D-glucanohydrolase | H2O + Isomaltose, Brachiose → 2 D-glucose | cytoplasm | 3.2.1.10 | HMPREF0507_RS02720 | -
maltose-6-phosphate hydrolase | H2O + Maltose 6-phosphate → D-Glucose 6-phosphate + D-glucose | cytoplasm | 3.2.1.122 | HMPREF0507_RS07905 | -
Maltodextrin glucosidase (maltoheptaose) | H2O + maltoheptaose → D-glucose + Maltohexaose | cytoplasm | 3.2.1.1 | HMPREF0507_RS02720 | -
Maltodextrin glucosidase (maltohexaose) | H2O + Maltohexaose → D-glucose + maltopentaose | cytoplasm | 3.2.1.1 | HMPREF0507_RS02720 | -
Maltodextrin glucosidase (maltopentaose) | H2O + maltopentaose → D-glucose + Maltotetraose | cytoplasm | 3.2.1.1 | HMPREF0507_RS02720 | -
Maltodextrin glucosidase (maltotetraose) | H2O + Maltotetraose → D-glucose + maltotriose | cytoplasm | 3.2.1.1 | HMPREF0507_RS02720 | -
Maltodextrin Glucosidase (Maltotriose) | H2O + maltotriose → D-glucose + Maltose | cytoplasm | 3.2.1.20 | HMPREF0507_RS02720 | -
Alpha-Glucosidase | H2O + Maltose → 2 D-glucose | cytoplasm | 3.2.1.20 | HMPREF0507_RS02720 or WP_005720988.1 or WP_005721705.1 or HMPREF0507_RS09920 or HMPREF0507_RS07985 or WP_005722433.1 | -
maltose O-acetyltransferase | Acetyl-CoA + Maltose ⇌ Acetyl-maltose + CoA | cytoplasm | 2.3.1.79 | HMPREF0507_RS11760 | -
trehalose-6-phosphate hydrolase | H2O + alpha,alpha-Trehalose 6-phosphate → D-Glucose 6-phosphate + D-glucose | cytoplasm | 3.2.1.93 | HMPREF0507_RS07320 | -